EMBL GEMs Bacteroides salyersiae WAL 10018 DSM 18765 JCM 12988: Pyruvate metabolism
Organism: Bacteroides salyersiae WAL 10018 DSM 18765 JCM 12988
6 reactions and 7 genes.
The model file names no subsystems; reactions are grouped by the subsystem or pathway that their identifiers have in BiGG, VMH, KEGG or MetaCyc, so a group may be only a fragment of its pathway.

1. Acetate kinase, EC 2.7.2.15
   Acetate + ATP <=> Acetyl phosphate + ADP  (cytosol)
   Genes: WP_005926835.1 or WP_005932612.1

2. Phosphotransacetylase, EC 2.3.1.8
   Acetyl-CoA + Phosphate <=> Acetyl phosphate + CoA  (cytosol)
   Genes: WP_005926837.1 or RB604_RS02655 [WP_005928831_1]

3. Aldose reductase (acetol)
   Acetol + H+ + NADPH => (S)-Propane-1,2-diol + NADP+  (cytosol)

4. D-Lactaldehyde NAD+ oxidoreductase (glutathione-formylating)
   Reduced glutathione + D-Lactaldehyde + NAD+ <=> H+ + (R)-S-Lactoylglutathione + NADH  (cytosol)

5. D-lactate dehydrogenase, EC 1.1.1.28
   D-Lactate + NAD+ <=> H+ + NADH + Pyruvate  (cytosol)
   Genes: RB604_RS18600 [WP_005930277_1]

6. Pyruvate formate lyase, EC 2.3.1.54
   CoA + Pyruvate => Acetyl-CoA + Formate  (cytosol)
   Genes: pflB [WP_021935498_1] or (WP_005924046.1 and pflB [WP_021935498_1])